853.268 (emmamglass/ProbioticsAndWomensHealth): Benzoate degradation
Organism: Faecalibacterium prausnitzii
4 reactions and 4 genes.
The model file names no subsystems; reactions are grouped by the subsystem or pathway that their identifiers have in BiGG, VMH, KEGG or MetaCyc, so a group may be only a fragment of its pathway.
Identifiers like bprs:CK3_15010 are KEGG genes, often of other species, which seem to stand in for this genome's matching genes.

reaction | equation | compartment | EC | gene rule | PMID
4-Carboxymuconolactone carboxy-lyase | 4-Carboxymuconolactone + H+ -> 3-oxoadipate-enol-lactone + CO2 | cytosol | 4.1.1.44 | bprs:CK3_15010 | -
4-Carboxymethylbut-3-en-4-olide enol-lactonohydrolase | 3-oxoadipate-enol-lactone + H2O <-> 3-Oxoadipate + H+ | cytosol | 3.1.1.24 | pso:PSYCG_04255 | -
2,5-Dihydro-5-oxofuran-2-acetate lyase (decyclizing) | cis,cis-Muconate + H+ <-> (+)-Muconolactone | cytosol | 5.5.1.1 | gms:SOIL9_38760 | -
(S)-3-Hydroxybutanoyl-CoA:NADP+ oxidoreductase | NADPH + H+ + Acetoacetyl-CoA <-> (S)-3-Hydroxybutyryl-CoA + NADP | cytosol | 1.1.1.157 | fpra:CG447_01800 | -